A KEGG organism pathway
Organism: Streptococcus pyogenes MGAS15252 (serotype M59) (Prokaryotes > Bacteria > Bacilli > Streptococcus)
The steps and any description are KEGG's general ones. This genome's genes are matched to them by orthology.

Genes
- lacZ (MGAS15252_1189): beta-galactosidase protein LacZ [K01190; EC 3.2.1.23]
- MGAS15252_1202: alpha-mannosidase [K01191; EC 3.2.1.24]

The pathway described above: Other glycan degradation - Streptococcus pyogenes MGAS15252 (serotype M59)
KEGG pathway stg00511
Class: Metabolism > Glycan biosynthesis and metabolism
